# Cardiolipin Biosynthesis CL(18:1(9Z)/22:6(4Z,7Z,10Z,13Z,16Z,19Z)/18:2(9Z,12Z)/20:4(5Z,8Z,11Z,14Z)) (SMP0293831)

Organism: Mus musculus
Category: Metabolite Pathway / Metabolic

## Description
Cardiolipin (CL) is an important component of the inner mitochondrial membrane where it constitutes about 20% of the total lipid composition. It is essential for the optimal function of numerous enzymes that are involved in mitochondrial energy metabolism (Wikipedia). Cardiolipin biosynthesis occurs mainly in the mitochondria, but there also exists an alternative synthesis route for CDP-diacylglycerol that takes place in the endoplasmic reticulum. This second route may supplement this pathway. All membrane-localized enzymes are coloured dark green in the image. First, dihydroxyacetone phosphate (or glycerone phosphate) from glycolysis is used by the cytosolic enzyme glycerol-3-phosphate dehydrogenase [NAD(+)] to synthesize sn-glycerol 3-phosphate. Second, the mitochondrial outer membrane enzyme glycerol-3-phosphate acyltransferase esterifies an acyl-group to the sn-1 position of sn-glycerol 3-phosphate to form 1-acyl-sn-glycerol 3-phosphate (lysophosphatidic acid or LPA). Third, the enzyme 1-acyl-sn-glycerol-3-phosphate acyltransferase converts LPA into phosphatidic acid (PA or 1,2-diacyl-sn-glycerol 3-phosphate) by esterifying an acyl-group to the sn-2 position of the glycerol backbone. PA is then transferred to the inner mitochondrial membrane to continue cardiolipin synthesis. Fourth, magnesium-dependent phosphatidate cytidylyltransferase catalyzes the conversion of PA into CDP-diacylglycerol. Fifth, CDP-diacylglycerol--glycerol-3-phosphate 3-phosphatidyltransferase synthesizes phosphatidylglycerophosphate (PGP). Sixth, phosphatidylglycerophosphatase and protein-tyrosine phosphatase dephosphorylates PGP to form phosphatidylglycerol (PG). Last, cardiolipin synthase catalyzes the synthesis of cardiolipin by transferring a phosphatidyl group from a second CDP-diacylglycerol to PG. It requires a divalent metal cation cofactor.

## Reactions among these elements
1. Dihydroxyacetone phosphate + NADH => Glycerol 3-phosphate + NAD; enzyme: Glycerol-3-phosphate dehydrogenase [NAD(+)], cytoplasmic (Gpd1)
2. Oleoyl-CoA + Glycerol 3-phosphate => Coenzyme A + LysoPA(18:1(9Z)/0:0); enzyme: Glycerol-3-phosphate acyltransferase (Gpam), glycerol-3-phosphate acyltransferase
3. LysoPA(18:1(9Z)/0:0) + Docosahexaenoyl-CoA => PA(18:1(9Z)/22:6(4Z,7Z,10Z,13Z,16Z,19Z)) + Coenzyme A; enzyme: 1-Acyl-sn-glycerol-3-phosphate acyltransferase epsilon (Agpat5)
4. Cytidine triphosphate + PA(18:1(9Z)/22:6(4Z,7Z,10Z,13Z,16Z,19Z)) => Pyrophosphate + CDP-DG(18:1(9Z)/22:6(4Z,7Z,10Z,13Z,16Z,19Z)); enzyme: Phosphatidate cytidylyltransferase 2 (Cds2)
5. CDP-DG(18:1(9Z)/22:6(4Z,7Z,10Z,13Z,16Z,19Z)) + Glycerol 3-phosphate => PGP(18:1(9Z)/22:6(4Z,7Z,10Z,13Z,16Z,19Z)) + Cytidine monophosphate; enzyme: CDP-diacylglycerol--glycerol-3-phosphate 3-phosphatidyltransferase, mitochondrial (Pgs1)

## Proteins
Glycerol-3-phosphate dehydrogenase [NAD(+)], cytoplasmic (Gpd1, P13707); Glycerol-3-phosphate dehydrogenase [NAD(+)], cytoplasmic (Gpd1, Q5DTS5); 1-Acyl-sn-glycerol-3-phosphate acyltransferase epsilon (Agpat5, Q9D1E8); 1-acyl-sn-glycerol-3-phosphate acyltransferase epsilon (Agpat5, Q8CGN6); Phosphatidate cytidylyltransferase 2 (Cds2, Q99L43); Phosphatidate cytidylyltransferase 2 (Cds2, Q6NSU1); CDP-diacylglycerol--glycerol-3-phosphate 3-phosphatidyltransferase, mitochondrial (Pgs1, Q8BHF7); CDP-diacylglycerol--glycerol-3-phosphate 3-phosphatidyltransferase, mitochondrial (Pgs1, Q8R4R7); Phosphatidylglycerophosphatase and protein-tyrosine phosphatase 1 (Ptpmt1, Q66GT5); Phosphatidylglycerophosphatase and protein-tyrosine phosphatase 1 (Ptpmt1, Q9D622); Glycerol-3-phosphate acyltransferase; Cardiolipin synthase

## Genes in the diagram
Gpam, Crls1

## Metabolites
CDP-DG(18:1(9Z)/22:6(4Z,7Z,10Z,13Z,16Z,19Z)); CDP-DG(18:2(9Z,12Z)/20:4(5Z,8Z,11Z,14Z)); Coenzyme A; Cytidine monophosphate; Cytidine triphosphate; Dihydroxyacetone phosphate; Docosahexaenoyl-CoA; Glycerol 3-phosphate; Hydrogen Ion; LysoPA(18:1(9Z)/0:0); NAD; NADH; Oleoyl-CoA; PA(18:1(9Z)/22:6(4Z,7Z,10Z,13Z,16Z,19Z)); PG(16:0/16:0); PGP(18:1(9Z)/22:6(4Z,7Z,10Z,13Z,16Z,19Z)); Phosphate; Pyrophosphate; Water

## References
PMID 3027100, PMID 3755721, PMID 3015943, PMID 1721057, PMID 16682971, PMID 16141072